Organism: Rattus norvegicus
Category: Metabolic

Summary:
A triglyceride (TG, triacylglycerol, TAG, or triacylglyceride) is an ester derived from glycerol and three fatty acids. Triglycerides are the main constituents of body fat in humans and other animals, as well as vegetable fat. They are also present in the blood to enable the bidirectional transference of adipose fat and blood glucose from the liver, and are a major component of human skin oils (Wikipedia). De novo biosynthesis of triglycerides is also known as the phosphatidic acid pathway, and it is mainly associated with the liver and adipose tissue. All membrane-localized enzymes are coloured dark green in the image. First, dihydroxyacetone phosphate (or glycerone phosphate) from glycolysis is used by the cytosolic enzyme glycerol-3-phosphate dehydrogenase [NAD(+)] to synthesize sn-glycerol 3-phosphate. Second, the mitochondrial outer membrane enzyme glycerol-3-phosphate acyltransferase esterifies an acyl-group to the sn-1 position of sn-glycerol 3-phosphate to form 1-acyl-sn-glycerol 3-phosphate (lysophosphatidic acid or LPA). The next three steps are localized to the endoplasmic reticulum membrane. The enzyme 1-acyl-sn-glycerol-3-phosphate acyltransferase converts LPA into phosphatidic acid (1,2-diacyl-sn-glycerol 3-phosphate) by esterifying an acyl-group to the sn-2 position of the glycerol backbone. Next, magnesium-dependent phosphatidate phosphatase catalyzes the conversion of phosphatidic acid into diacylglycerol. Last, the enzyme diacylglycerol O-acyltransferase synthesizes triacylglycerol from diacylglycerol and a fatty acyl-CoA.

Proteins:
Glycerol-3-phosphate dehydrogenase [NAD(+)] (Gpd1l, D3ZAP9); Glycerol-3-phosphate acyltransferase 2, mitochondrial (Gpat2, D3ZI76); 1-acylglycerol-3-phosphate O-acyltransferase 1; Lipin 2; Diacylglycerol O-acyltransferase 1 (Dgat1, Q9ERM3)

Metabolites:
Coenzyme A; DG(22:0/17:0/0:0); Dihydroxyacetone phosphate; Docosanoyl-CoA; Glycerol 3-phosphate; Heptadecanoyl-CoA; Hydrogen Ion; LPA(22:0/0:0); Lauroyl-CoA; NAD; NADH; PA(22:0/17:0); Phosphate; TG(22:0/17:0/12:0); Water

Reactions and transport:
1. NADH + Dihydroxyacetone phosphate + Hydrogen Ion => NAD + Glycerol 3-phosphate; catalyst: Glycerol-3-phosphate dehydrogenase [NAD(+)], cytoplasmic (Gpd1l)
2. Docosanoyl-CoA + Glycerol 3-phosphate => Coenzyme A + LPA(22:0/0:0); catalyst: Glycerol-3-phosphate acyltransferase 2, mitochondrial (Gpat2)
3. Transport: LPA(22:0/0:0) [Mitochondrial Outer Membrane] => LPA(22:0/0:0) [Endoplasmic Reticulum Membrane]
4. Heptadecanoyl-CoA + LPA(22:0/0:0) => Coenzyme A + PA(22:0/17:0); catalyst: 1-acylglycerol-3-phosphate O-acyltransferase 1
5. Water + PA(22:0/17:0) => Phosphate + DG(22:0/17:0/0:0); catalyst: Lipin 2
6. Lauroyl-CoA + DG(22:0/17:0/0:0) => Coenzyme A + TG(22:0/17:0/12:0); catalyst: Diacylglycerol O-acyltransferase (Dgat1)

Linked pathways:
Glycolysis via Dihydroxyacetone phosphate

Pathway: De Novo Triacylglycerol Biosynthesis TG(22:0/17:0/12:0) (SMP0104705, PW105746)